pyruvate fermentation to acetone in an organism or community that the file does not name
Subsystem of R_gnavus (DriesClose/Validation-PaRMMoSaHN), a genome-scale metabolic model of an organism or community that the file does not name. It holds 3 reactions and 3 genes.

- H+ + CO2 + Acetyl-CoA + 2 Reducedferredoxin ⇌ Pyruvate + CoA + 2 Oxidizedferredoxin in the cytosol. pyruvate ferredoxin oxidoreductase (EC 1.2.7.1, 1.2.7.2), no gene assigned.
- 2 H+ + Pyruvate + FMN + CoA → CO2 + Acetyl-CoA + FMNH2 in the cytosol. PDH2 (EC 1.2.7.1, 1.2.7.2), no gene assigned.
- CoA + 2-Oxobutyrate + 2 Oxidizedferredoxin → H+ + CO2 + Propionyl-CoA + 2 Reducedferredoxin in the cytosol. 2-oxobutanoate:ferredoxin 2-oxidoreductase (CoA-propionylating) (EC 1.2.7.1, 1.2.7.2), encoded by BPNJPA_01530 or BPNJPA_04975 or BPNJPA_11495.